One subsystem of communityA_1297617_3_modelXA_525362_3_model (LuisSoares/MMinte), a genome-scale metabolic model of Intestinimonas butyriciproducens: 352 reactions and 188 genes (part 1 of 2).
The model file names no subsystems; reactions are grouped by the subsystem or pathway that their identifiers have in BiGG, VMH, KEGG or MetaCyc, so a group may be only a fragment of its pathway.

1. Transport of dicarboxylates extracellular
   H [extracellular_0] + Fumarate [extracellular_0] ⇌ H [cytosol_0] + Fumarate [cytosol_0]
   Genes: fig|1297617.3.peg.3020

2. D galactose transport via ABC system
   H2O [cytosol_0] + ATP [cytosol_0] + Galactose [extracellular_0] → ADP [cytosol_0] + Phosphate [cytosol_0] + H [cytosol_0] + Galactose [cytosol_0]
   Genes: (fig|1297617.3.peg.2312) and (fig|1297617.3.peg.2313) and ((fig|1297617.3.peg.2316) or (fig|1297617.3.peg.2314))

3. Transport of succinate extracellular
   Succinate [extracellular_0] + H [extracellular_0] ⇌ Succinate [cytosol_0] + H [cytosol_0]
   Genes: fig|1297617.3.peg.3020

4. L methionine R oxide transport via ABC system
   H2O [cytosol_0] + ATP [cytosol_0] + L methionine R oxide [extracellular_0] → ADP [cytosol_0] + Phosphate [cytosol_0] + H [cytosol_0] + L methionine R oxide [cytosol_0]
   Genes: (fig|1297617.3.peg.1866) and (fig|1297617.3.peg.1865) and unknown gene

5. Lead Pb2 ABC transporter
   H2O [cytosol_0] + ATP [cytosol_0] + Pb [cytosol_0] → ADP [cytosol_0] + Phosphate [cytosol_0] + H [cytosol_0] + Pb [extracellular_0]
   Genes: (fig|1297617.3.peg.2967) or (fig|1297617.3.peg.162)

6. EX Pb
   Pb [extracellular_0] ⇌ Pb [compartment u]

7. EX Pb
   Pb [extracellular_0] ⇌ Pb [compartment u]

8. oligopeptide transporting ATPase
   H2O [cytosol_0] + ATP [cytosol_0] + L alanylglycine [extracellular_0] → ADP [cytosol_0] + Phosphate [cytosol_0] + H [cytosol_0] + L alanylglycine [cytosol_0]
   Genes: ((fig|1297617.3.peg.2385) or (fig|1297617.3.peg.3115) or (fig|1297617.3.peg.3589) or (fig|1297617.3.peg.3041) or (fig|1297617.3.peg.2910) or (fig|1297617.3.peg.2571) or (fig|1297617.3.peg.360) or (fig|1297617.3.peg.1774)) or ((fig|1297617.3.peg.3587) or (fig|1297617.3.peg.2569)) or ((fig|1297617.3.peg.2570) or (fig|1297617.3.peg.3588) or (fig|1297617.3.peg.3114) or (fig|1297617.3.peg.2384) or (fig|1297617.3.peg.3042) or (fig|1297617.3.peg.1775) or (fig|1297617.3.peg.2911) or (fig|1297617.3.peg.361)) or ((fig|1297617.3.peg.3045) or (fig|1297617.3.peg.2914)) or ((fig|1297617.3.peg.364) or (fig|1297617.3.peg.3585) or (fig|1297617.3.peg.2572))

9. Dipeptide transport via ABC system ala thr
   H2O [cytosol_0] + ATP [cytosol_0] + ala L Thr L [extracellular_0] → ADP [cytosol_0] + Phosphate [cytosol_0] + H [cytosol_0] + ala L Thr L [cytosol_0]
   Genes: ((fig|1297617.3.peg.2385) or (fig|1297617.3.peg.3115) or (fig|1297617.3.peg.3589) or (fig|1297617.3.peg.3041) or (fig|1297617.3.peg.2910) or (fig|1297617.3.peg.2571) or (fig|1297617.3.peg.360) or (fig|1297617.3.peg.1774)) or ((fig|1297617.3.peg.3587) or (fig|1297617.3.peg.2569)) or ((fig|1297617.3.peg.2570) or (fig|1297617.3.peg.3588) or (fig|1297617.3.peg.3114) or (fig|1297617.3.peg.2384) or (fig|1297617.3.peg.3042) or (fig|1297617.3.peg.1775) or (fig|1297617.3.peg.2911) or (fig|1297617.3.peg.361)) or ((fig|1297617.3.peg.3045) or (fig|1297617.3.peg.2914)) or ((fig|1297617.3.peg.364) or (fig|1297617.3.peg.3585) or (fig|1297617.3.peg.2572))

10. phosphate ABC transporter permease protein
   PPi [cytosol_0] + H [cytosol_0] → PPi [extracellular_0] + H [extracellular_0]
   Genes: fig|1297617.3.peg.886

11. Dipeptide transport via ABC system ala glu
   H2O [cytosol_0] + ATP [cytosol_0] + ala L glu L [extracellular_0] → ADP [cytosol_0] + Phosphate [cytosol_0] + H [cytosol_0] + ala L glu L [cytosol_0]
   Genes: ((fig|1297617.3.peg.2385) or (fig|1297617.3.peg.3115) or (fig|1297617.3.peg.3589) or (fig|1297617.3.peg.3041) or (fig|1297617.3.peg.2910) or (fig|1297617.3.peg.2571) or (fig|1297617.3.peg.360) or (fig|1297617.3.peg.1774)) or ((fig|1297617.3.peg.3587) or (fig|1297617.3.peg.2569)) or ((fig|1297617.3.peg.2570) or (fig|1297617.3.peg.3588) or (fig|1297617.3.peg.3114) or (fig|1297617.3.peg.2384) or (fig|1297617.3.peg.3042) or (fig|1297617.3.peg.1775) or (fig|1297617.3.peg.2911) or (fig|1297617.3.peg.361)) or ((fig|1297617.3.peg.3045) or (fig|1297617.3.peg.2914)) or ((fig|1297617.3.peg.364) or (fig|1297617.3.peg.3585) or (fig|1297617.3.peg.2572))

12. Cadmium translocating P type ATPase
   H2O [cytosol_0] + ATP [cytosol_0] + Cd2 [cytosol_0] → ADP [cytosol_0] + Phosphate [cytosol_0] + H [cytosol_0] + Cd2 [extracellular_0]
   Genes: (fig|1297617.3.peg.2967) or (fig|1297617.3.peg.162)

13. EX Cd2
   Cd2 [extracellular_0] ⇌ Cd2+ [compartment u]

14. EX Cd2
   Cd2 [extracellular_0] ⇌ Cd2+ [compartment u]

15. ABC 5 RXNcp
   H2O [cytosol_0] + ATP [cytosol_0] + Cbl [extracellular_0] → ADP [cytosol_0] + Phosphate [cytosol_0] + H [cytosol_0] + Cbl [cytosol_0]
   Genes: unknown gene and (fig|1297617.3.peg.961) and (fig|1297617.3.peg.962) and (fig|1297617.3.peg.964)

16. ATP phosphohydrolase glycerol 3 phosphate importing
   H2O [cytosol_0] + ATP [cytosol_0] + Glycerol 3 phosphate [extracellular_0] → ADP [cytosol_0] + Phosphate [cytosol_0] + H [cytosol_0] + Glycerol 3 phosphate [cytosol_0]
   Genes: fig|1297617.3.peg.1800

17. TRANS RXNBWI 115401cemaizeexpOH
   H2O [cytosol_0] → H2O [extracellular_0]
   Genes: unknown gene

18. nonpolar amino acid transporting ATPase
   H2O [cytosol_0] + ATP [cytosol_0] + L Leucine [extracellular_0] → ADP [cytosol_0] + Phosphate [cytosol_0] + H [cytosol_0] + L Leucine [cytosol_0]
   Genes: ((fig|1297617.3.peg.3481) or (fig|1297617.3.peg.2660)) or ((fig|1297617.3.peg.3250) or (fig|1297617.3.peg.3477)) or ((fig|1297617.3.peg.3479) or (fig|1297617.3.peg.2662)) or ((fig|1297617.3.peg.3480) or (fig|1297617.3.peg.2661)) or ((fig|1297617.3.peg.2663) or (fig|1297617.3.peg.3478))

19. TRANS RXNBWI 115637cemaizeexpLEU
   H [extracellular_0] + L Leucine [extracellular_0] ⇌ H [cytosol_0] + L Leucine [cytosol_0]
   Genes: (fig|1297617.3.peg.969) or (fig|1297617.3.peg.2659)

20. chromate transport out via proton antiport
   H [extracellular_0] + chromate [cytosol_0] ⇌ H [cytosol_0] + chromate [extracellular_0]
   Genes: (fig|1297617.3.peg.3575) or (fig|1297617.3.peg.3576)

21. EX chromate
   chromate [extracellular_0] ⇌ chromate [compartment u]

22. oligopeptide transporting ATPase
   H2O [cytosol_0] + ATP [cytosol_0] + Cys Gly [extracellular_0] → ADP [cytosol_0] + Phosphate [cytosol_0] + H [cytosol_0] + Cys Gly [cytosol_0]
   Genes: ((fig|1297617.3.peg.2385) or (fig|1297617.3.peg.3115) or (fig|1297617.3.peg.3589) or (fig|1297617.3.peg.3041) or (fig|1297617.3.peg.2910) or (fig|1297617.3.peg.2571) or (fig|1297617.3.peg.360) or (fig|1297617.3.peg.1774)) or ((fig|1297617.3.peg.3587) or (fig|1297617.3.peg.2569)) or ((fig|1297617.3.peg.2570) or (fig|1297617.3.peg.3588) or (fig|1297617.3.peg.3114) or (fig|1297617.3.peg.2384) or (fig|1297617.3.peg.3042) or (fig|1297617.3.peg.1775) or (fig|1297617.3.peg.2911) or (fig|1297617.3.peg.361)) or ((fig|1297617.3.peg.3045) or (fig|1297617.3.peg.2914)) or ((fig|1297617.3.peg.364) or (fig|1297617.3.peg.3585) or (fig|1297617.3.peg.2572))

23. transport of r 3 hydroxybutanoate extraorganism cytosolpassive
   R 3 Hydroxybutanoate [extracellular_0] ⇌ R 3 Hydroxybutanoate [cytosol_0]
   Genes: (fig|1297617.3.peg.3524) or (fig|1297617.3.peg.193) or (fig|1297617.3.peg.2325) or (fig|1297617.3.peg.1090)

24. TRANS RXN 173ce
   NH3 [extracellular_0] ⇌ NH3 [cytosol_0]
   Genes: fig|1297617.3.peg.1446

25. arginineornithine antiporter periplasm
   L Arginine [extracellular_0] + Ornithine [cytosol_0] ⇌ L Arginine [cytosol_0] + Ornithine [extracellular_0]
   Genes: fig|1297617.3.peg.757

26. EX Ornithine
   Ornithine [extracellular_0] ⇌ Ornithine [compartment u]

27. iron II transport via ABC system
   H2O [cytosol_0] + ATP [cytosol_0] + Fe2 [extracellular_0] → ADP [cytosol_0] + Phosphate [cytosol_0] + H [cytosol_0] + Fe2 [cytosol_0]
   Genes: (fig|1297617.3.peg.2307) or (fig|1297617.3.peg.1514) or (fig|1297617.3.peg.3188) or (fig|1297617.3.peg.1505)

28. oligopeptide transporting ATPase
   H2O [cytosol_0] + ATP [cytosol_0] + Gly Met [extracellular_0] → ADP [cytosol_0] + Phosphate [cytosol_0] + H [cytosol_0] + Gly Met [cytosol_0]
   Genes: ((fig|1297617.3.peg.2385) or (fig|1297617.3.peg.3115) or (fig|1297617.3.peg.3589) or (fig|1297617.3.peg.3041) or (fig|1297617.3.peg.2910) or (fig|1297617.3.peg.2571) or (fig|1297617.3.peg.360) or (fig|1297617.3.peg.1774)) or ((fig|1297617.3.peg.3587) or (fig|1297617.3.peg.2569)) or ((fig|1297617.3.peg.2570) or (fig|1297617.3.peg.3588) or (fig|1297617.3.peg.3114) or (fig|1297617.3.peg.2384) or (fig|1297617.3.peg.3042) or (fig|1297617.3.peg.1775) or (fig|1297617.3.peg.2911) or (fig|1297617.3.peg.361)) or ((fig|1297617.3.peg.3045) or (fig|1297617.3.peg.2914)) or ((fig|1297617.3.peg.364) or (fig|1297617.3.peg.3585) or (fig|1297617.3.peg.2572))

29. phosphate transporting ATPase
   H2O [cytosol_0] + ATP [cytosol_0] + Phosphate [extracellular_0] ⇌ ADP [cytosol_0] + 2 Phosphate [cytosol_0] + H [cytosol_0]
   Genes: (fig|1297617.3.peg.1263) and (fig|1297617.3.peg.1261) and (fig|1297617.3.peg.1262) and (fig|1297617.3.peg.1260)

30. nonpolar amino acid transporting ATPase
   H2O [cytosol_0] + ATP [cytosol_0] + L Methionine [extracellular_0] → ADP [cytosol_0] + Phosphate [cytosol_0] + L Methionine [cytosol_0] + H [cytosol_0]
   Genes: (fig|1297617.3.peg.1866) and (fig|1297617.3.peg.1865) and unknown gene

31. zinc transport via ABC system
   H2O [cytosol_0] + ATP [cytosol_0] + Zn2 [extracellular_0] → ADP [cytosol_0] + Phosphate [cytosol_0] + Zn2 [cytosol_0] + H [cytosol_0]
   Genes: unknown gene and (fig|1297617.3.peg.1840) and unknown gene

32. oligopeptide transporting ATPase
   H2O [cytosol_0] + ATP [cytosol_0] + ala L asp L [extracellular_0] → ADP [cytosol_0] + Phosphate [cytosol_0] + H [cytosol_0] + ala L asp L [cytosol_0]
   Genes: ((fig|1297617.3.peg.2385) or (fig|1297617.3.peg.3115) or (fig|1297617.3.peg.3589) or (fig|1297617.3.peg.3041) or (fig|1297617.3.peg.2910) or (fig|1297617.3.peg.2571) or (fig|1297617.3.peg.360) or (fig|1297617.3.peg.1774)) or ((fig|1297617.3.peg.3587) or (fig|1297617.3.peg.2569)) or ((fig|1297617.3.peg.2570) or (fig|1297617.3.peg.3588) or (fig|1297617.3.peg.3114) or (fig|1297617.3.peg.2384) or (fig|1297617.3.peg.3042) or (fig|1297617.3.peg.1775) or (fig|1297617.3.peg.2911) or (fig|1297617.3.peg.361)) or ((fig|1297617.3.peg.3045) or (fig|1297617.3.peg.2914)) or ((fig|1297617.3.peg.364) or (fig|1297617.3.peg.3585) or (fig|1297617.3.peg.2572))

33. TRANS RXNBWI 115637cemaizeexpILE
   H [extracellular_0] + L Isoleucine [extracellular_0] ⇌ H [cytosol_0] + L Isoleucine [cytosol_0]
   Genes: (fig|1297617.3.peg.969) or (fig|1297617.3.peg.2659)

34. Gly Phe ABC transporters
   H2O [cytosol_0] + ATP [cytosol_0] + Gly Phe [extracellular_0] → ADP [cytosol_0] + Phosphate [cytosol_0] + H [cytosol_0] + Gly Phe [cytosol_0]
   Genes: ((fig|1297617.3.peg.2385) or (fig|1297617.3.peg.3115) or (fig|1297617.3.peg.3589) or (fig|1297617.3.peg.3041) or (fig|1297617.3.peg.2910) or (fig|1297617.3.peg.2571) or (fig|1297617.3.peg.360) or (fig|1297617.3.peg.1774)) or ((fig|1297617.3.peg.3587) or (fig|1297617.3.peg.2569)) or ((fig|1297617.3.peg.2570) or (fig|1297617.3.peg.3588) or (fig|1297617.3.peg.3114) or (fig|1297617.3.peg.2384) or (fig|1297617.3.peg.3042) or (fig|1297617.3.peg.1775) or (fig|1297617.3.peg.2911) or (fig|1297617.3.peg.361)) or ((fig|1297617.3.peg.3045) or (fig|1297617.3.peg.2914)) or ((fig|1297617.3.peg.364) or (fig|1297617.3.peg.3585) or (fig|1297617.3.peg.2572))

35. D methionine transport via ABC system
   H2O [cytosol_0] + ATP [cytosol_0] + D Methionine [extracellular_0] → ADP [cytosol_0] + Phosphate [cytosol_0] + H [cytosol_0] + D Methionine [cytosol_0]
   Genes: (fig|1297617.3.peg.1866) and (fig|1297617.3.peg.1865) and unknown gene

36. Gly Cys ABC transporters
   H2O [cytosol_0] + ATP [cytosol_0] + Gly Cys [extracellular_0] → ADP [cytosol_0] + Phosphate [cytosol_0] + H [cytosol_0] + Gly Cys [cytosol_0]
   Genes: ((fig|1297617.3.peg.2385) or (fig|1297617.3.peg.3115) or (fig|1297617.3.peg.3589) or (fig|1297617.3.peg.3041) or (fig|1297617.3.peg.2910) or (fig|1297617.3.peg.2571) or (fig|1297617.3.peg.360) or (fig|1297617.3.peg.1774)) or ((fig|1297617.3.peg.3587) or (fig|1297617.3.peg.2569)) or ((fig|1297617.3.peg.2570) or (fig|1297617.3.peg.3588) or (fig|1297617.3.peg.3114) or (fig|1297617.3.peg.2384) or (fig|1297617.3.peg.3042) or (fig|1297617.3.peg.1775) or (fig|1297617.3.peg.2911) or (fig|1297617.3.peg.361)) or ((fig|1297617.3.peg.3045) or (fig|1297617.3.peg.2914)) or ((fig|1297617.3.peg.364) or (fig|1297617.3.peg.3585) or (fig|1297617.3.peg.2572))

37. TRANS RXN 206ce
   H [extracellular_0] + XAN [extracellular_0] ⇌ H [cytosol_0] + XAN [cytosol_0]
   Genes: fig|1297617.3.peg.3303

38. oligopeptide transporting ATPase
   H2O [cytosol_0] + ATP [cytosol_0] + Gly Gln [extracellular_0] → ADP [cytosol_0] + Phosphate [cytosol_0] + H [cytosol_0] + Gly Gln [cytosol_0]
   Genes: ((fig|1297617.3.peg.2385) or (fig|1297617.3.peg.3115) or (fig|1297617.3.peg.3589) or (fig|1297617.3.peg.3041) or (fig|1297617.3.peg.2910) or (fig|1297617.3.peg.2571) or (fig|1297617.3.peg.360) or (fig|1297617.3.peg.1774)) or ((fig|1297617.3.peg.3587) or (fig|1297617.3.peg.2569)) or ((fig|1297617.3.peg.2570) or (fig|1297617.3.peg.3588) or (fig|1297617.3.peg.3114) or (fig|1297617.3.peg.2384) or (fig|1297617.3.peg.3042) or (fig|1297617.3.peg.1775) or (fig|1297617.3.peg.2911) or (fig|1297617.3.peg.361)) or ((fig|1297617.3.peg.3045) or (fig|1297617.3.peg.2914)) or ((fig|1297617.3.peg.364) or (fig|1297617.3.peg.3585) or (fig|1297617.3.peg.2572))

39. riboflavin transport in via proton symport
   H [extracellular_0] + Riboflavin [extracellular_0] ⇌ H [cytosol_0] + Riboflavin [cytosol_0]
   Genes: fig|1297617.3.peg.672

40. L arabinose transport via ABC system
   H2O [cytosol_0] + ATP [cytosol_0] + L Arabinose [extracellular_0] → ADP [cytosol_0] + Phosphate [cytosol_0] + H [cytosol_0] + L Arabinose [cytosol_0]
   Genes: fig|1297617.3.peg.2328

41. ATP phosphohydrolase disaccharide importing
   H2O [cytosol_0] + ATP [cytosol_0] + Amylotriose [extracellular_0] → ADP [cytosol_0] + Phosphate [cytosol_0] + H [cytosol_0] + Amylotriose [cytosol_0]
   Genes: (fig|1297617.3.peg.3439) and unknown genes and (fig|1297617.3.peg.3440)

42. ATP phosphohydrolase vitamin B12 importing
   H2O [cytosol_0] + ATP [cytosol_0] + Vitamin B12r [extracellular_0] → ADP [cytosol_0] + Phosphate [cytosol_0] + H [cytosol_0] + Vitamin B12r [cytosol_0]
   Genes: (fig|1297617.3.peg.961) and (fig|1297617.3.peg.962) and (fig|1297617.3.peg.964)

43. TRANS RXNAVI 26732cebrachyexpCPD 3609
   H2O [cytosol_0] + ATP [cytosol_0] + Maltose [extracellular_0] → ADP [cytosol_0] + Phosphate [cytosol_0] + H [cytosol_0] + Maltose [cytosol_0]
   Genes: (fig|1297617.3.peg.2328) or ((fig|1297617.3.peg.3439) and unknown gene and (fig|1297617.3.peg.3440))

44. acetoacetate transport via proton symport
   H [extracellular_0] + Acetoacetate [extracellular_0] ⇌ H [cytosol_0] + Acetoacetate [cytosol_0]
   Genes: fig|1297617.3.peg.3636

45. Butyrate transport via proton symport reversible
   H [extracellular_0] + Butyrate [extracellular_0] ⇌ H [cytosol_0] + Butyrate [cytosol_0]
   Genes: fig|1297617.3.peg.3636

46. L lactate reversible transport via proton symport
   H [extracellular_0] + L Lactate [extracellular_0] ⇌ H [cytosol_0] + L Lactate [cytosol_0]
   Genes: fig|1297617.3.peg.2722

47. Inorganic phosphate transporter
   Phosphate [cytosol_0] + H [cytosol_0] → Phosphate [extracellular_0] + H [extracellular_0]
   Genes: fig|1297617.3.peg.886

48. formate transport in via proton symport
   Formate [extracellular_0] + H [extracellular_0] ⇌ Formate [cytosol_0] + H [cytosol_0]
   Genes: fig|1297617.3.peg.603

49. Gly Try ABC transporters
   H2O [cytosol_0] + ATP [cytosol_0] + Gly Tyr [extracellular_0] → ADP [cytosol_0] + Phosphate [cytosol_0] + H [cytosol_0] + Gly Tyr [cytosol_0]
   Genes: ((fig|1297617.3.peg.2385) or (fig|1297617.3.peg.3115) or (fig|1297617.3.peg.3589) or (fig|1297617.3.peg.3041) or (fig|1297617.3.peg.2910) or (fig|1297617.3.peg.2571) or (fig|1297617.3.peg.360) or (fig|1297617.3.peg.1774)) or ((fig|1297617.3.peg.3587) or (fig|1297617.3.peg.2569)) or ((fig|1297617.3.peg.2570) or (fig|1297617.3.peg.3588) or (fig|1297617.3.peg.3114) or (fig|1297617.3.peg.2384) or (fig|1297617.3.peg.3042) or (fig|1297617.3.peg.1775) or (fig|1297617.3.peg.2911) or (fig|1297617.3.peg.361)) or ((fig|1297617.3.peg.3045) or (fig|1297617.3.peg.2914)) or ((fig|1297617.3.peg.364) or (fig|1297617.3.peg.3585) or (fig|1297617.3.peg.2572))

50. ATP phosphohydrolase ferric ion transporting
   H2O [cytosol_0] + ATP [cytosol_0] + fe3 [extracellular_0] → ADP [cytosol_0] + Phosphate [cytosol_0] + H [cytosol_0] + fe3 [cytosol_0]
   Genes: unknown gene

51. TRANS RXNBWI 115525cemaizeexpNA
   H [cytosol_0] + Na [extracellular_0] ⇌ H [extracellular_0] + Na [cytosol_0]
   Genes: ((fig|1297617.3.peg.1802) or (fig|1297617.3.peg.2608) or (fig|1297617.3.peg.1803)) or (((fig|1297617.3.peg.1501) or (fig|1297617.3.peg.863)) and ((fig|1297617.3.peg.1802) or (fig|1297617.3.peg.2608) or (fig|1297617.3.peg.1803)))

52. phosphate transport inout via three Na symporter
   Phosphate [extracellular_0] + 3 Na [extracellular_0] ⇌ Phosphate [cytosol_0] + 3 Na [cytosol_0]
   Genes: (fig|1297617.3.peg.1991) or (fig|1297617.3.peg.1753)

53. cobalt Co2 transport via diffusion extracellular to periplasm
   Co2 [cytosol_0] ⇌ Co2 [extracellular_0]
   Genes: fig|1297617.3.peg.48

54. L methionine S oxide transport via ABC system
   H2O [cytosol_0] + ATP [cytosol_0] + L Methionine S oxide [extracellular_0] → ADP [cytosol_0] + Phosphate [cytosol_0] + H [cytosol_0] + L Methionine S oxide [cytosol_0]
   Genes: (fig|1297617.3.peg.1866) and (fig|1297617.3.peg.1865) and unknown gene

55. Mercury Hg2 ABC transporter periplasm
   H2O [cytosol_0] + ATP [cytosol_0] + Hg2 [cytosol_0] → ADP [cytosol_0] + Phosphate [cytosol_0] + H [cytosol_0] + Hg2 [extracellular_0]
   Genes: (fig|1297617.3.peg.2967) or (fig|1297617.3.peg.162)

56. EX Hg2
   Hg2 [extracellular_0] ⇌ Hg2+ [compartment u]

57. EX Hg2
   Hg2 [extracellular_0] ⇌ Hg2+ [compartment u]

58. oligopeptide transporting ATPase
   H2O [cytosol_0] + ATP [cytosol_0] + Ala Leu [extracellular_0] → ADP [cytosol_0] + Phosphate [cytosol_0] + H [cytosol_0] + Ala Leu [cytosol_0]
   Genes: ((fig|1297617.3.peg.2385) or (fig|1297617.3.peg.3115) or (fig|1297617.3.peg.3589) or (fig|1297617.3.peg.3041) or (fig|1297617.3.peg.2910) or (fig|1297617.3.peg.2571) or (fig|1297617.3.peg.360) or (fig|1297617.3.peg.1774)) or ((fig|1297617.3.peg.3587) or (fig|1297617.3.peg.2569)) or ((fig|1297617.3.peg.2570) or (fig|1297617.3.peg.3588) or (fig|1297617.3.peg.3114) or (fig|1297617.3.peg.2384) or (fig|1297617.3.peg.3042) or (fig|1297617.3.peg.1775) or (fig|1297617.3.peg.2911) or (fig|1297617.3.peg.361)) or ((fig|1297617.3.peg.3045) or (fig|1297617.3.peg.2914)) or ((fig|1297617.3.peg.364) or (fig|1297617.3.peg.3585) or (fig|1297617.3.peg.2572))

59. ethanolamine transport inout via proton symport
   H [extracellular_0] + Aminoethanol [extracellular_0] ⇌ H [cytosol_0] + Aminoethanol [cytosol_0]
   Genes: (fig|1297617.3.peg.1280) or (fig|1297617.3.peg.3619)

60. oligopeptide transporting ATPase
   H2O [cytosol_0] + ATP [cytosol_0] + gly asp L [extracellular_0] → ADP [cytosol_0] + Phosphate [cytosol_0] + H [cytosol_0] + gly asp L [cytosol_0]
   Genes: ((fig|1297617.3.peg.2385) or (fig|1297617.3.peg.3115) or (fig|1297617.3.peg.3589) or (fig|1297617.3.peg.3041) or (fig|1297617.3.peg.2910) or (fig|1297617.3.peg.2571) or (fig|1297617.3.peg.360) or (fig|1297617.3.peg.1774)) or ((fig|1297617.3.peg.3587) or (fig|1297617.3.peg.2569)) or ((fig|1297617.3.peg.2570) or (fig|1297617.3.peg.3588) or (fig|1297617.3.peg.3114) or (fig|1297617.3.peg.2384) or (fig|1297617.3.peg.3042) or (fig|1297617.3.peg.1775) or (fig|1297617.3.peg.2911) or (fig|1297617.3.peg.361)) or ((fig|1297617.3.peg.3045) or (fig|1297617.3.peg.2914)) or ((fig|1297617.3.peg.364) or (fig|1297617.3.peg.3585) or (fig|1297617.3.peg.2572))

61. Dipeptide transport via ABC system gly pro L
   H2O [cytosol_0] + ATP [cytosol_0] + gly pro L [extracellular_0] → ADP [cytosol_0] + Phosphate [cytosol_0] + H [cytosol_0] + gly pro L [cytosol_0]
   Genes: ((fig|1297617.3.peg.2385) or (fig|1297617.3.peg.3115) or (fig|1297617.3.peg.3589) or (fig|1297617.3.peg.3041) or (fig|1297617.3.peg.2910) or (fig|1297617.3.peg.2571) or (fig|1297617.3.peg.360) or (fig|1297617.3.peg.1774)) or ((fig|1297617.3.peg.3587) or (fig|1297617.3.peg.2569)) or ((fig|1297617.3.peg.2570) or (fig|1297617.3.peg.3588) or (fig|1297617.3.peg.3114) or (fig|1297617.3.peg.2384) or (fig|1297617.3.peg.3042) or (fig|1297617.3.peg.1775) or (fig|1297617.3.peg.2911) or (fig|1297617.3.peg.361)) or ((fig|1297617.3.peg.3045) or (fig|1297617.3.peg.2914)) or ((fig|1297617.3.peg.364) or (fig|1297617.3.peg.3585) or (fig|1297617.3.peg.2572))

62. maltohexaose transport via ABC system periplasm
   H2O [cytosol_0] + ATP [cytosol_0] + Maltohexaose [extracellular_0] → ADP [cytosol_0] + Phosphate [cytosol_0] + H [cytosol_0] + Maltohexaose [cytosol_0]
   Genes: (fig|1297617.3.peg.3439) or (fig|1297617.3.peg.3440)

63. Gly Leu ABC transporters
   H2O [cytosol_0] + ATP [cytosol_0] + Gly Leu [extracellular_0] → ADP [cytosol_0] + Phosphate [cytosol_0] + H [cytosol_0] + Gly Leu [cytosol_0]
   Genes: ((fig|1297617.3.peg.2385) or (fig|1297617.3.peg.3115) or (fig|1297617.3.peg.3589) or (fig|1297617.3.peg.3041) or (fig|1297617.3.peg.2910) or (fig|1297617.3.peg.2571) or (fig|1297617.3.peg.360) or (fig|1297617.3.peg.1774)) or ((fig|1297617.3.peg.3587) or (fig|1297617.3.peg.2569)) or ((fig|1297617.3.peg.2570) or (fig|1297617.3.peg.3588) or (fig|1297617.3.peg.3114) or (fig|1297617.3.peg.2384) or (fig|1297617.3.peg.3042) or (fig|1297617.3.peg.1775) or (fig|1297617.3.peg.2911) or (fig|1297617.3.peg.361)) or ((fig|1297617.3.peg.3045) or (fig|1297617.3.peg.2914)) or ((fig|1297617.3.peg.364) or (fig|1297617.3.peg.3585) or (fig|1297617.3.peg.2572))

64. nonpolar amino acid transporting ATPase
   H2O [cytosol_0] + ATP [cytosol_0] + L Isoleucine [extracellular_0] → ADP [cytosol_0] + Phosphate [cytosol_0] + H [cytosol_0] + L Isoleucine [cytosol_0]
   Genes: ((fig|1297617.3.peg.3481) or (fig|1297617.3.peg.2660)) or ((fig|1297617.3.peg.3250) or (fig|1297617.3.peg.3477)) or ((fig|1297617.3.peg.3479) or (fig|1297617.3.peg.2662)) or ((fig|1297617.3.peg.3480) or (fig|1297617.3.peg.2661)) or ((fig|1297617.3.peg.2663) or (fig|1297617.3.peg.3478))

65. Biotin ABC transporter
   H2O [cytosol_0] + ATP [cytosol_0] + BIOT [extracellular_0] → ADP [cytosol_0] + Phosphate [cytosol_0] + H [cytosol_0] + BIOT [cytosol_0]
   Genes: fig|1297617.3.peg.3362

66. TRANS RXNBWI 115525cemaizeexpK
   H [extracellular_0] + K [cytosol_0] ⇌ H [cytosol_0] + K [extracellular_0]
   Genes: (fig|1297617.3.peg.1454) or (fig|1297617.3.peg.1847) or ((fig|1297617.3.peg.1848) or (fig|1297617.3.peg.1455))

67. EX K
   K [extracellular_0] ⇌ K+ [compartment u]

68. TRANS RXNAVI 26568ce
   O2 [extracellular_0] ⇌ O2 [cytosol_0]
   Genes: unknown gene

69. Vitamin ABC transport
   H2O [cytosol_0] + ATP [cytosol_0] + Vitamin B12 [extracellular_0] → ADP [cytosol_0] + Phosphate [cytosol_0] + H [cytosol_0] + Vitamin B12 [cytosol_0]
   Genes: (fig|1297617.3.peg.961) and (fig|1297617.3.peg.962) and (fig|1297617.3.peg.964)

70. Dipeptide transport via ABC system gly glu
   H2O [cytosol_0] + ATP [cytosol_0] + gly glu L [extracellular_0] → ADP [cytosol_0] + Phosphate [cytosol_0] + H [cytosol_0] + gly glu L [cytosol_0]
   Genes: ((fig|1297617.3.peg.2385) or (fig|1297617.3.peg.3115) or (fig|1297617.3.peg.3589) or (fig|1297617.3.peg.3041) or (fig|1297617.3.peg.2910) or (fig|1297617.3.peg.2571) or (fig|1297617.3.peg.360) or (fig|1297617.3.peg.1774)) or ((fig|1297617.3.peg.3587) or (fig|1297617.3.peg.2569)) or ((fig|1297617.3.peg.2570) or (fig|1297617.3.peg.3588) or (fig|1297617.3.peg.3114) or (fig|1297617.3.peg.2384) or (fig|1297617.3.peg.3042) or (fig|1297617.3.peg.1775) or (fig|1297617.3.peg.2911) or (fig|1297617.3.peg.361)) or ((fig|1297617.3.peg.3045) or (fig|1297617.3.peg.2914)) or ((fig|1297617.3.peg.364) or (fig|1297617.3.peg.3585) or (fig|1297617.3.peg.2572))

71. TRANS RXNBWI 115637cemaizeexpVAL
   H [extracellular_0] + L Valine [extracellular_0] ⇌ H [cytosol_0] + L Valine [cytosol_0]
   Genes: (fig|1297617.3.peg.969) or (fig|1297617.3.peg.2659)

72. oligopeptide transporting ATPase
   H2O [cytosol_0] + ATP [cytosol_0] + Ala Gln [extracellular_0] → ADP [cytosol_0] + Phosphate [cytosol_0] + H [cytosol_0] + Ala Gln [cytosol_0]
   Genes: ((fig|1297617.3.peg.2385) or (fig|1297617.3.peg.3115) or (fig|1297617.3.peg.3589) or (fig|1297617.3.peg.3041) or (fig|1297617.3.peg.2910) or (fig|1297617.3.peg.2571) or (fig|1297617.3.peg.360) or (fig|1297617.3.peg.1774)) or ((fig|1297617.3.peg.3587) or (fig|1297617.3.peg.2569)) or ((fig|1297617.3.peg.2570) or (fig|1297617.3.peg.3588) or (fig|1297617.3.peg.3114) or (fig|1297617.3.peg.2384) or (fig|1297617.3.peg.3042) or (fig|1297617.3.peg.1775) or (fig|1297617.3.peg.2911) or (fig|1297617.3.peg.361)) or ((fig|1297617.3.peg.3045) or (fig|1297617.3.peg.2914)) or ((fig|1297617.3.peg.364) or (fig|1297617.3.peg.3585) or (fig|1297617.3.peg.2572))

73. Uracil permease
   H [extracellular_0] + Uracil [extracellular_0] ⇌ H [cytosol_0] + Uracil [cytosol_0]
   Genes: fig|1297617.3.peg.2945

74. ATP phosphohydrolase polar amino acid importing
   H2O [cytosol_0] + ATP [cytosol_0] + L Glutamine [extracellular_0] → ADP [cytosol_0] + Phosphate [cytosol_0] + L Glutamine [cytosol_0] + H [cytosol_0]
   Genes: unknown genes and (fig|1297617.3.peg.2575)

75. Dipeptide transport via ABC system met ala
   H2O [cytosol_0] + ATP [cytosol_0] + met L ala L [extracellular_0] → ADP [cytosol_0] + Phosphate [cytosol_0] + H [cytosol_0] + met L ala L [cytosol_0]
   Genes: ((fig|1297617.3.peg.2385) or (fig|1297617.3.peg.3115) or (fig|1297617.3.peg.3589) or (fig|1297617.3.peg.3041) or (fig|1297617.3.peg.2910) or (fig|1297617.3.peg.2571) or (fig|1297617.3.peg.360) or (fig|1297617.3.peg.1774)) or ((fig|1297617.3.peg.3587) or (fig|1297617.3.peg.2569)) or ((fig|1297617.3.peg.2570) or (fig|1297617.3.peg.3588) or (fig|1297617.3.peg.3114) or (fig|1297617.3.peg.2384) or (fig|1297617.3.peg.3042) or (fig|1297617.3.peg.1775) or (fig|1297617.3.peg.2911) or (fig|1297617.3.peg.361)) or ((fig|1297617.3.peg.3045) or (fig|1297617.3.peg.2914)) or ((fig|1297617.3.peg.364) or (fig|1297617.3.peg.3585) or (fig|1297617.3.peg.2572))

76. nonpolar amino acid transporting ATPase
   H2O [cytosol_0] + ATP [cytosol_0] + L Valine [extracellular_0] → ADP [cytosol_0] + Phosphate [cytosol_0] + H [cytosol_0] + L Valine [cytosol_0]
   Genes: ((fig|1297617.3.peg.3481) or (fig|1297617.3.peg.2660)) or ((fig|1297617.3.peg.3250) or (fig|1297617.3.peg.3477)) or ((fig|1297617.3.peg.3479) or (fig|1297617.3.peg.2662)) or ((fig|1297617.3.peg.3480) or (fig|1297617.3.peg.2661)) or ((fig|1297617.3.peg.2663) or (fig|1297617.3.peg.3478))

77. Dipeptide transport via ABC system gly asn
   H2O [cytosol_0] + ATP [cytosol_0] + gly asn L [extracellular_0] → ADP [cytosol_0] + Phosphate [cytosol_0] + H [cytosol_0] + gly asn L [cytosol_0]
   Genes: ((fig|1297617.3.peg.2385) or (fig|1297617.3.peg.3115) or (fig|1297617.3.peg.3589) or (fig|1297617.3.peg.3041) or (fig|1297617.3.peg.2910) or (fig|1297617.3.peg.2571) or (fig|1297617.3.peg.360) or (fig|1297617.3.peg.1774)) or ((fig|1297617.3.peg.3587) or (fig|1297617.3.peg.2569)) or ((fig|1297617.3.peg.2570) or (fig|1297617.3.peg.3588) or (fig|1297617.3.peg.3114) or (fig|1297617.3.peg.2384) or (fig|1297617.3.peg.3042) or (fig|1297617.3.peg.1775) or (fig|1297617.3.peg.2911) or (fig|1297617.3.peg.361)) or ((fig|1297617.3.peg.3045) or (fig|1297617.3.peg.2914)) or ((fig|1297617.3.peg.364) or (fig|1297617.3.peg.3585) or (fig|1297617.3.peg.2572))

78. oligopeptide transporting ATPase
   H2O [cytosol_0] + ATP [cytosol_0] + Ala His [extracellular_0] → ADP [cytosol_0] + Phosphate [cytosol_0] + H [cytosol_0] + Ala His [cytosol_0]
   Genes: ((fig|1297617.3.peg.2385) or (fig|1297617.3.peg.3115) or (fig|1297617.3.peg.3589) or (fig|1297617.3.peg.3041) or (fig|1297617.3.peg.2910) or (fig|1297617.3.peg.2571) or (fig|1297617.3.peg.360) or (fig|1297617.3.peg.1774)) or ((fig|1297617.3.peg.3587) or (fig|1297617.3.peg.2569)) or ((fig|1297617.3.peg.2570) or (fig|1297617.3.peg.3588) or (fig|1297617.3.peg.3114) or (fig|1297617.3.peg.2384) or (fig|1297617.3.peg.3042) or (fig|1297617.3.peg.1775) or (fig|1297617.3.peg.2911) or (fig|1297617.3.peg.361)) or ((fig|1297617.3.peg.3045) or (fig|1297617.3.peg.2914)) or ((fig|1297617.3.peg.364) or (fig|1297617.3.peg.3585) or (fig|1297617.3.peg.2572))

79. L lysine transport out via proton antiport reversible
   L Lysine [cytosol_0] + H [extracellular_0] ⇌ L Lysine [extracellular_0] + H [cytosol_0]
   Genes: fig|1297617.3.peg.1660

80. EX L Lysine
   L Lysine [extracellular_0] ⇌ L-Lysine [compartment u]

81. EX L Lysine
   L Lysine [extracellular_0] ⇌ L-Lysine [compartment u]

82. CO2 transporter via diffusion
   CO2 [extracellular_0] ⇌ CO2 [cytosol_0]
   Genes: unknown gene

83. D Glucose ABC transport
   H2O [cytosol_0] + ATP [cytosol_0] + D Glucose [extracellular_0] → ADP [cytosol_0] + Phosphate [cytosol_0] + D Glucose [cytosol_0] + H [cytosol_0]
   Genes: fig|1297617.3.peg.2328

84. sulfate transport in via proton symport
   Sulfate [extracellular_0] + H [extracellular_0] → Sulfate [cytosol_0] + H [cytosol_0]
   Genes: unknown gene

85. Trimetaphosphate transport in via proton symport
   H [extracellular_0] + Thiamine phosphate [extracellular_0] → H [cytosol_0] + Thiamine phosphate [cytosol_0]
   Genes: unknown gene

86. folate transport via proton simport
   H [extracellular_0] + Folate [extracellular_0] → H [cytosol_0] + Folate [cytosol_0]
   Genes: unknown gene

87. Nicotinate transport Plasma membrane
   Niacin [extracellular_0] → Niacin [cytosol_0]
   Genes: unknown gene

88. h2s transport periplasm
   H2S [extracellular_0] → H2S [cytosol_0]
   Genes: unknown gene

89. Heme transport via ABC system
   H2O [cytosol_0] + ATP [cytosol_0] + Heme [extracellular_0] → ADP [cytosol_0] + Phosphate [cytosol_0] + Heme [cytosol_0] + H [cytosol_0]
   Genes: unknown gene

90. chloride Cl 1 transport via diffusion extracellular to periplasm
   Cl [extracellular_0] → Cl [cytosol_0]
   Genes: unknown gene

91. TRANS RXN 117cp
   PAN [extracellular_0] + Na [extracellular_0] → PAN [cytosol_0] + Na [cytosol_0]
   Genes: unknown gene

92. calcium transport inout via proton antiporter
   Ca2 [extracellular_0] + H [cytosol_0] → Ca2 [cytosol_0] + H [extracellular_0]
   Genes: unknown gene

93. manganese transport in via proton symport
   Mn2 [extracellular_0] + H [extracellular_0] → Mn2 [cytosol_0] + H [cytosol_0]
   Genes: unknown gene

94. EX H
   H [extracellular_0] ⇌ H+ [compartment u]

95. EX Fumarate
   Fumarate [extracellular_0] ⇌ Fumarate [compartment u]

96. EX 4 5 dihydroxy 2 3 pentanedione
   4 5 dihydroxy 2 3 pentanedione [cytosol_0] ⇌ 4-5-dihydroxy-2-3-pentanedione [compartment u]

97. EX 4 5 dihydroxy 2 3 pentanedione
   4 5 dihydroxy 2 3 pentanedione [cytosol_0] ⇌ 4-5-dihydroxy-2-3-pentanedione [compartment u]

98. EX Galactose
   Galactose [extracellular_0] ⇌ Galactose [compartment u]

99. EX Succinate
   Succinate [extracellular_0] ⇌ Succinate [compartment u]

100. EX L methionine R oxide
   L methionine R oxide [extracellular_0] ⇌ L-methionine R-oxide [compartment u]

101. EX L methionine R oxide
   L methionine R oxide [extracellular_0] ⇌ L-methionine R-oxide [compartment u]

102. EX L alanylglycine
   L alanylglycine [extracellular_0] ⇌ L-alanylglycine [compartment u]

103. EX L alanylglycine
   L alanylglycine [extracellular_0] ⇌ L-alanylglycine [compartment u]

104. EX ala L Thr L
   ala L Thr L [extracellular_0] ⇌ ala-L-Thr-L [compartment u]

105. EX ala L Thr L
   ala L Thr L [extracellular_0] ⇌ ala-L-Thr-L [compartment u]

106. EX PPi
   PPi [extracellular_0] ⇌ PPi [compartment u]

107. EX ala L glu L
   ala L glu L [extracellular_0] ⇌ ala-L-glu-L [compartment u]

108. EX ala L glu L
   ala L glu L [extracellular_0] ⇌ ala-L-glu-L [compartment u]

109. EX Cbl
   Cbl [extracellular_0] ⇌ Cbl [compartment u]

110. EX Glycerol 3 phosphate
   Glycerol 3 phosphate [extracellular_0] ⇌ Glycerol-3-phosphate [compartment u]

111. EX Glycerol 3 phosphate
   Glycerol 3 phosphate [extracellular_0] ⇌ Glycerol-3-phosphate [compartment u]

112. EX H2O
   H2O [extracellular_0] ⇌ H2O [compartment u]

113. EX L Leucine
   L Leucine [extracellular_0] ⇌ L-Leucine [compartment u]

114. EX L Leucine
   L Leucine [extracellular_0] ⇌ L-Leucine [compartment u]

115. EX Cys Gly
   Cys Gly [extracellular_0] ⇌ Cys-Gly [compartment u]

116. EX Cys Gly
   Cys Gly [extracellular_0] ⇌ Cys-Gly [compartment u]

117. EX R 3 Hydroxybutanoate
   R 3 Hydroxybutanoate [extracellular_0] ⇌ (R)-3-Hydroxybutanoate [compartment u]

118. EX NH3
   NH3 [extracellular_0] ⇌ NH3 [compartment u]

119. EX L Arginine
   L Arginine [extracellular_0] ⇌ L-Arginine [compartment u]

120. EX Fe2
   Fe2 [extracellular_0] ⇌ Fe2+ [compartment u]

121. EX Fe2
   Fe2 [extracellular_0] ⇌ Fe2+ [compartment u]

122. EX Gly Met
   Gly Met [extracellular_0] ⇌ Gly-Met [compartment u]

123. EX Gly Met
   Gly Met [extracellular_0] ⇌ Gly-Met [compartment u]

124. EX Phosphate
   Phosphate [extracellular_0] ⇌ Phosphate [compartment u]

125. EX L Methionine
   L Methionine [extracellular_0] ⇌ L-Methionine [compartment u]

126. EX L Methionine
   L Methionine [extracellular_0] ⇌ L-Methionine [compartment u]

127. EX Zn2
   Zn2 [extracellular_0] ⇌ Zn2+ [compartment u]

128. EX Zn2
   Zn2 [extracellular_0] ⇌ Zn2+ [compartment u]

129. EX ala L asp L
   ala L asp L [extracellular_0] ⇌ ala-L-asp-L [compartment u]

130. EX ala L asp L
   ala L asp L [extracellular_0] ⇌ ala-L-asp-L [compartment u]

131. EX L Isoleucine
   L Isoleucine [extracellular_0] ⇌ L-Isoleucine [compartment u]

132. EX L Isoleucine
   L Isoleucine [extracellular_0] ⇌ L-Isoleucine [compartment u]

133. EX glycogenn 1
   glycogenn 1 [cytosol_0] ⇌ glycogen(n-1) [compartment u]

134. EX glycogenn 1
   glycogenn 1 [cytosol_0] ⇌ glycogen(n-1) [compartment u]

135. EX Gly Phe
   Gly Phe [extracellular_0] ⇌ Gly-Phe [compartment u]

136. EX Gly Phe
   Gly Phe [extracellular_0] ⇌ Gly-Phe [compartment u]

137. EX D Methionine
   D Methionine [extracellular_0] ⇌ D-Methionine [compartment u]

138. EX D Methionine
   D Methionine [extracellular_0] ⇌ D-Methionine [compartment u]

139. EX Gly Cys
   Gly Cys [extracellular_0] ⇌ Gly-Cys [compartment u]

140. EX Gly Cys
   Gly Cys [extracellular_0] ⇌ Gly-Cys [compartment u]

141. EX XAN
   XAN [extracellular_0] ⇌ XAN [compartment u]

142. EX XAN
   XAN [extracellular_0] ⇌ XAN [compartment u]

143. EX Gly Gln
   Gly Gln [extracellular_0] ⇌ Gly-Gln [compartment u]

144. EX Gly Gln
   Gly Gln [extracellular_0] ⇌ Gly-Gln [compartment u]

145. EX Riboflavin
   Riboflavin [extracellular_0] ⇌ Riboflavin [compartment u]

146. EX Riboflavin
   Riboflavin [extracellular_0] ⇌ Riboflavin [compartment u]

147. EX L Arabinose
   L Arabinose [extracellular_0] ⇌ L-Arabinose [compartment u]

148. EX L Arabinose
   L Arabinose [extracellular_0] ⇌ L-Arabinose [compartment u]

149. EX Amylotriose
   Amylotriose [extracellular_0] ⇌ Amylotriose [compartment u]

150. EX Amylotriose
   Amylotriose [extracellular_0] ⇌ Amylotriose [compartment u]

151. EX Vitamin B12r
   Vitamin B12r [extracellular_0] ⇌ Vitamin B12r [compartment u]

152. EX Maltose
   Maltose [extracellular_0] ⇌ Maltose [compartment u]

153. EX Maltose
   Maltose [extracellular_0] ⇌ Maltose [compartment u]

154. EX Acetoacetate
   Acetoacetate [extracellular_0] ⇌ Acetoacetate [compartment u]

155. EX Butyrate
   Butyrate [extracellular_0] ⇌ Butyrate [compartment u]

156. EX L Lactate
   L Lactate [extracellular_0] ⇌ L-Lactate [compartment u]

157. EX Formate
   Formate [extracellular_0] ⇌ Formate [compartment u]

158. EX Gly Tyr
   Gly Tyr [extracellular_0] ⇌ Gly-Tyr [compartment u]

159. EX Gly Tyr
   Gly Tyr [extracellular_0] ⇌ Gly-Tyr [compartment u]

160. EX fe3
   fe3 [extracellular_0] ⇌ fe3 [compartment u]

161. EX fe3
   fe3 [extracellular_0] ⇌ fe3 [compartment u]

162. EX Na
   Na [extracellular_0] ⇌ Na+ [compartment u]

163. EX Co2
   Co2 [extracellular_0] ⇌ Co2+ [compartment u]

Subsystem: Transport